Reactions with no subsystem in an organism or community that the file does not name (part 1 of 2)
Subsystem of HOT1A3_2OrMore_nogap_model_SEED_model (wosnat/HOT1A3-model), a genome-scale metabolic model of an organism or community that the file does not name. It holds 348 reactions and 197 genes.

1. quinone reductase (rxn08977_c0), EC 1.6.5.2, 1.6.99.6
   NADPH + H+ + Ubiquinone-8 → NADP + Ubiquinol-8  (cytosol_0)
   Genes: ACZ81_RS10795

2. citrate hydroxymutase (rxn00973_c0), EC 4.2.1.3
   Citrate → Isocitrate  (cytosol_0)
   Genes: ACZ81_RS03455 or ACZ81_RS01640 or ACZ81_RS03425

3. NADH dehydrogenase (menaquinone-8 & 0 protons) (rxn08971_c0), EC 1.6.5.3
   NADH + H+ + Menaquinone 8 → NAD + Menaquinol 8  (cytosol_0)
   Genes: ACZ81_RS18785

4. D glucose 6 phosphate aldose ketose isomerase (rxn00558_c0), EC 5.3.1.9
   D-glucose-6-phosphate ⇌ D-fructose-6-phosphate  (cytosol_0)
   Genes: ACZ81_RS15045

5. ITP:D-fructose-6-phosphate 1-phosphotransferase (rxn00557_c0), EC 2.7.1.11
   ITP + D-fructose-6-phosphate ⇌ H+ + IDP + D-fructose-1,6-bisphosphate  (cytosol_0)
   Genes: ACZ81_RS10020

6. ITP:Sedoheptulose 7-phosphate 1-phosphotransferase (rxn01348_c0), EC 2.7.1.11
   ITP + Sedoheptulose7-phosphate ⇌ H+ + IDP + Sedoheptulose 1,7-bisphosphate  (cytosol_0)
   Genes: ACZ81_RS10020

7. ITP pyruvate 2 O phosphotransferase (rxn00517_c0), EC 2.7.1.40
   Pyruvate + ITP ⇌ Phosphoenolpyruvate + H+ + IDP  (cytosol_0)
   Genes: ACZ81_RS11765

8. Phosphoenolpyruvate:protein-L-histidine N-pros-phosphotransferase (rxn06200_c0), EC 2.7.3.9
   Phosphoenolpyruvate + Protein histidine ⇌ Pyruvate + Protein N-pros-phosphohistidine  (cytosol_0)
   Genes: ACZ81_RS02810

9. 2-Acetolactate pyruvate-lyase (carboxylating) (rxn02185_c0), EC 2.2.1.6
   TPP + ALCTT ⇌ Pyruvate + 2-Hydroxyethyl-ThPP  (cytosol_0)
   Genes: ACZ81_RS18265 or ACZ81_RS02225 or ACZ81_RS02230

10. UTP pyruvate 2 O phosphotransferase (rxn00460_c0), EC 2.7.1.40
   Pyruvate + UTP → UDP + Phosphoenolpyruvate + H+  (cytosol_0)
   Genes: ACZ81_RS11765

11. pyruvate dihydrolipoyllysine residue acetyltransferase lipoyllysine 2 oxidoreductase decarboxylating acceptor acetylating (rxn01242_c0), EC 1.2.4.1
   Pyruvate + H+ + Lipoamide → CO2 + S-Acetyldihydrolipoamide  (cytosol_0)
   Genes: ACZ81_RS14655

12. methyisocitrate lyase, mitochondrial (rxn09402_c0), EC 4.1.3.30
   2-Methylcitrate ⇌ Pyruvate + Succinate  (cytosol_0)
   Genes: ACZ81_RS15290

13. CTP pyruvate 2 O phosphotransferase (rxn00411_c0), EC 2.7.1.40
   Pyruvate + CTP → Phosphoenolpyruvate + H+ + CDP  (cytosol_0)
   Genes: ACZ81_RS11765

14. (S)-2-Acetolactate pyruvate-lyase (carboxylating) (rxn15491_c0), EC 2.2.1.6
   TPP + (2S)-2-hydroxy-2-methyl-3-oxobutanoate ⇌ Pyruvate + 2-Hydroxyethyl-ThPP  (cytosol_0)
   Genes: ACZ81_RS18265 or ACZ81_RS02225 or ACZ81_RS02230

15. (S)-2-Aceto-2-hydroxybutanoate pyruvate-lyase (carboxylating) (rxn03194_c0), EC 2.2.1.6
   2-Oxobutyrate + 2-Hydroxyethyl-ThPP ⇌ TPP + 2-Aceto-2-hydroxybutanoate  (cytosol_0)
   Genes: ACZ81_RS02225 or ACZ81_RS18265 or ACZ81_RS02230

16. D Sedoheptulose 7 phosphate thiamin diphosphate glycolaldehydetransferase (rxn04678_c0), EC 2.2.1.1
   TPP + Sedoheptulose7-phosphate ⇌ ribose-5-phosphate + 2-(1,2-Dihydroxyethyl)-TPP  (cytosol_0)
   Genes: ACZ81_RS03935

17. D xylulose 5 phosphate thiamin diphosphate glycolaldehydetransferase (rxn04676_c0), EC 2.2.1.1, 2.2.1.3
   TPP + D-Xylulose5-phosphate ⇌ Glyceraldehyde3-phosphate + 2-(1,2-Dihydroxyethyl)-TPP  (cytosol_0)
   Genes: ACZ81_RS03935

18. GramNegativeBiomass auto biomass (bio1)
   0.427934 L-Alanine + 0.00280616 BIOT + 0.00280616 Ca2+ + 0.00280616 Calomide + 0.219088 L-Glutamate + 0.154519 L-Phenylalanine + 0.00280616 Pyridoxal phosphate + 0.00280616 Cu2+ + 0.50987 Glycine + 0.0311453 phosphatidylethanolamine dioctadecanoyl + 0.0761465 L-Cysteine + 35.5403 H2O + 0.00280616 Fe2+ + 0.00280616 Siroheme + DNA replication + 0.00280616 Riboflavin + 0.135407 GTP + 0.352233 L-Valine + 0.00280616 Mn2+ + 0.375389 L-Leucine + 0.0250106 Bactoprenyl diphosphate + 40.1102 ATP + 0.0908319 UTP + 0.00280616 FMN + 0.0311453 Stearoylcardiolipin (B. subtilis) + 0.200831 L-Asparagine + 0.241799 L-Isoleucine + 0.00280616 Spermidine + 0.00280616 2-Demethylmenaquinone 8 + 0.00280616 TPP + 0.00280616 Zn2+ + 0.00280616 Cl- + 0.00280616 S-Adenosyl-L-methionine + 0.00280616 FAD + Protein biosynthesis + 0.00280616 Co2+ + 0.0841036 CTP + 0.0143233 dGTP + 0.00280616 5-Methyltetrahydrofolate + 0.0250106 Peptidoglycan polymer (n subunits) + 0.0250106 core oligosaccharide lipid A + 0.184355 L-Proline + 0.285438 L-Lysine + 0.0143233 dCTP + 0.0177198 dATP + 0.0311453 Phosphatidylglycerol dioctadecanoyl + 0.00280616 NADP + 0.0792636 L-Histidine + 0.00280616 CoA + 0.00280616 UDP-N-acetylglucosamine + 0.00280616 Ubiquinone-8 + 0.00280616 K+ + 0.0177198 TTP + 0.00280616 NAD + 0.127801 L-Methionine + 0.00280616 10-Formyltetrahydrofolate + 0.00280616 Mg + 0.00280616 ACP + RNA transcription + 0.211073 L-Threonine + 0.219088 L-Glutamine + 0.0472019 L-Tryptophan + 0.00280616 Sulfate + 0.00280616 Tetrahydrofolate + 0.00280616 fe3 + 0.00280616 Menaquinone 8 + 0.179456 L-Serine + 0.120677 L-Tyrosine + 0.200831 L-Aspartate + 0.00280616 Heme + 0.00280616 Putrescine + 0.246697 L-Arginine + 0.00280616 GSH → 0.00280616 apo-ACP + 40 ADP + 0.00280616 Dimethylbenzimidazole + 0.484604 PPi + 0.0250106 Peptidoglycan polymer (n-1 subunits) + 0.00280616 Cobinamide + 39.9972 Phosphate + 40 H+ + Biomass  (cytosol_0)

19. UTP:D-fructose-6-phosphate 1-phosphotransferase (rxn00556_c0), EC 2.7.1.11
   UTP + D-fructose-6-phosphate → UDP + H+ + D-fructose-1,6-bisphosphate  (cytosol_0)
   Genes: ACZ81_RS10020

20. CTP:D-fructose-6-phosphate 1-phosphotransferase (rxn00554_c0), EC 2.7.1.11
   CTP + D-fructose-6-phosphate → H+ + CDP + D-fructose-1,6-bisphosphate  (cytosol_0)
   Genes: ACZ81_RS10020

21. D mannose 6 phosphate aldose ketose isomerase (rxn00559_c0), EC 5.3.1.8
   D-mannose-6-phosphate ⇌ D-fructose-6-phosphate  (cytosol_0)
   Genes: ACZ81_RS17255 or ACZ81_RS07965

22. 3-Hydroxy-2-methylpropanoate:NAD+ oxidoreductase (rxn01480_c0), EC 1.1.1.31
   NAD + 3-Hydroxyisobutyrate ⇌ NADH + H+ + 3-Oxo-2-methylpropanoate  (cytosol_0)
   Genes: ACZ81_RS16020

23. 2-Methyl-3-oxopropanoate:NAD+ oxidoreductase (CoA-propanoylating) (rxn00671_c0), EC 1.2.1.27
   NAD + CoA + 3-Oxo-2-methylpropanoate ⇌ NADH + CO2 + Propionyl-CoA  (cytosol_0)
   Genes: ACZ81_RS16580 or ACZ81_RS16015

24. acetyl CoA C acyltransferase putative 3 ketoacyl CoA thiolase putative (rxn03288_c0), EC 2.3.1.16
   Propionyl-CoA + Chenodeoxyglycocholoyl-CoA → CoA + 3alpha,7alpha-Dihydroxy-5beta-24-oxocholestanoyl-CoA  (cytosol_0)
   Genes: ACZ81_RS02645 or ACZ81_RS06155 or ACZ81_RS08655

25. Dihydrolipoamide:NAD+ oxidoreductase (rxn01241_c0), EC 1.8.1.4
   NAD + Dihydrolipoamide ⇌ NADH + H+ + Lipoamide  (cytosol_0)
   Genes: ACZ81_RS14645

26. 2 oxoglutarate dihydrolipoyllysine residue succinyltransferase lipoyllysine 2 oxidoreductase decarboxylating acceptor succinylating (rxn01243_c0), EC 1.2.4.2
   2-Oxoglutarate + H+ + Lipoamide → CO2 + S-Succinyldihydrolipoamide  (cytosol_0)
   Genes: ACZ81_RS09795

27. 3 methyl 2 oxobutanoate dihydrolipoyllysine residue 2 methylpropanoyltransferase lipoyllysine 2 oxidoreductase decarboxylating acceptor 2 methylpropanoylating (rxn01244_c0), EC 1.2.4.4
   H+ + 3-Methyl-2-oxobutanoate + Lipoamide → CO2 + S-(2-Methylpropionyl)-dihydrolipoamide  (cytosol_0)
   Genes: ACZ81_RS10150

28. S 3 Methyl 2 oxopentanoate dihydrolipoyllysine residue 2 methylpropanoyltransferase lipoyllysine 2 oxidoreductase decarboxylating acceptor 2 methylpropanoylating (rxn06621_c0), EC 1.2.4.4
   H+ + Lipoamide + 3MOP → CO2 + S-(2-Methylbutanoyl)-dihydrolipoamide-E  (cytosol_0)
   Genes: ACZ81_RS10150

29. 2-Oxoadipate:lipoamde 2-oxidoreductase(decarboxylating and (rxn01424_c0), EC 1.2.4.2
   H+ + Lipoamide + 2-Oxoadipate → CO2 + S-Glutaryldihydrolipoamide  (cytosol_0)
   Genes: ACZ81_RS09795

30. 4 methyl 2 oxopentanoate dihydrolipoyllysine residue 2 methylpropanoyltransferase lipoyllysine 2 oxidoreductase decarboxylating acceptor 2 methylpropanoylating (rxn06031_c0), EC 1.2.4.4
   H+ + 4MOP + Lipoamide → CO2 + S-(3-Methylbutanoyl)-dihydrolipoamide-E  (cytosol_0)
   Genes: ACZ81_RS10150

31. protein dithiol NADP plus oxidoreductase (rxn06526_c0), EC 1.8.1.8
   NADP + Protein dithiol ⇌ NADPH + H+ + Protein disulfide  (cytosol_0)
   Genes: ACZ81_RS19100

32. Ferredoxin:NADP+ oxidoreductase (rxn05937_c0), EC 1.18.1.2
   NADP + H+ + Reducedferredoxin → NADPH + Oxidizedferredoxin  (cytosol_0)
   Genes: ACZ81_RS12805

33. acyl-[acyl-carrier-protein]:NAD+ oxidoreductase (rxn05994_c0), EC 1.3.1.9
   NAD + Acyl-[acyl-carrier protein] ⇌ NADH + H+ + trans-2,3-Dehydroacyl-[acyl-carrier protein]  (cytosol_0)
   Genes: ACZ81_RS16715

34. N-Acyl-L-aspartate amidohydrolase (rxn00390_c0), EC 3.5.1.15
   H2O + N-Acyl-L-aspartate ⇌ L-Aspartate + Carboxylic acid  (cytosol_0)
   Genes: ACZ81_RS14715

35. Monocarboxylic acid amide amidohydrolase (rxn06522_c0), EC 3.5.1.4
   H2O + Monocarboxylic acid amide ⇌ NH3 + Carboxylic acid  (cytosol_0)
   Genes: ACZ81_RS19175 or ACZ81_RS07900

36. rxn07056 (rxn07056_c0), EC 3.5.1.1, 3.5.1.12, 3.5.1.19
   H2O + Amide ⇌ NH3 + Carboxylic acid  (cytosol_0)
   Genes: ACZ81_RS13670 or ACZ81_RS01480 or ACZ81_RS01435

37. Biotin synthase (rxn08180_c0), EC 2.8.1.6
   S-Adenosyl-L-methionine + S + Dethiobiotin → L-Methionine + H+ + BIOT + 5'-Deoxyadenosine  (cytosol_0)
   Genes: ACZ81_RS06665

38. L methionine thioredoxin disulfide S oxidoreductase L methionine R S oxide forming (rxn07439_c0), EC 1.8.4.14
   H2O + L-Methionine + trdox ⇌ trdrd + L-Methionine (R)-S-oxide  (cytosol_0)
   Genes: ACZ81_RS10190

39. O3 acetyl L serine thiosulfate 2 amino 2 carboxyethyltransferase reducing L cysteine forming (rxn05733_c0), EC 2.5.1.47, 2.5.1.49
   H2S2O3 + O-Acetyl-L-serine + trdrd → Acetate + H+ + Sulfite + L-Cysteine + trdox  (cytosol_0)
   Genes: ACZ81_RS10910 or ACZ81_RS05740

40. Cysteine Synthase (rxn33959_c0), EC 2.5.1.47
   H2S + O-Acetyl-L-serine ⇌ Acetate + Cysteine  (cytosol_0)
   Genes: ACZ81_RS10910

41. phosphoadenylyl-sulfate reductase (glutaredoxin) (rxn09069_c0), EC 1.8.4.8
   3-phosphoadenylylsulfate + glutaredoxin (reduced) ⇌ Adenosine 3-5-bisphosphate + H+ + Sulfite + glutaredoxin (oxidized)  (cytosol_0)
   Genes: ACZ81_RS16280 or ACZ81_RS02145

42. Adenosine 3 5 bisphosphate 3 phosphohydrolase (rxn00137_c0), EC 3.1.3.7
   H2O + Adenosine 3-5-bisphosphate → Phosphate + AMP  (cytosol_0)
   Genes: ACZ81_RS06085 or ACZ81_RS19370

43. ribonucleoside-diphosphate reductase (UDP) (glutaredoxin) (rxn09234_c0)
   UDP + glutaredoxin (reduced) ⇌ H2O + dUDP + glutaredoxin (oxidized)  (cytosol_0)
   Genes: ACZ81_RS02145

44. ribonucleoside-diphosphate reductase (GDP) (glutaredoxin) (rxn09232_c0)
   GDP + glutaredoxin (reduced) ⇌ H2O + dGDP + glutaredoxin (oxidized)  (cytosol_0)
   Genes: ACZ81_RS02145

45. NAD kinase (dGTP) (rxn10058_c0), EC 2.7.1.23
   NAD + dGTP ⇌ NADP + H+ + dGDP  (cytosol_0)
   Genes: ACZ81_RS06990

46. Gly-Cys aminopeptidase (rxn12844_c0), EC 3.4.11.2
   H2O + Gly-Cys ⇌ Glycine + L-Cysteine  (cytosol_0)
   Genes: ACZ81_RS10220 or ACZ81_RS11945

47. Gly-Phe aminopeptidase (rxn12846_c0), EC 3.4.11.2
   H2O + Gly-Phe ⇌ Glycine + L-Phenylalanine  (cytosol_0)
   Genes: ACZ81_RS10220 or ACZ81_RS11945

48. aminopeptidase (pro-gly) (rxn08133_c0), EC 3.4.11.2
   H2O + H+ + L-Prolinylglycine ⇌ Glycine + L-Proline  (cytosol_0)
   Genes: ACZ81_RS10220

49. Gly-Try aminopeptidase (rxn12847_c0), EC 3.4.11.2
   H2O + Gly-Tyr ⇌ Glycine + L-Tyrosine  (cytosol_0)
   Genes: ACZ81_RS11945 or ACZ81_RS10220

50. Acetyl-CoA:glycine C-acetyltransferase (rxn00273_c0), EC 2.3.1.29
   Acetyl-CoA + Glycine → CoA + 2-Amino-acetoacetate  (cytosol_0)
   Genes: ACZ81_RS00310

51. Gly-Leu aminopeptidase (rxn12845_c0), EC 3.4.11.2
   H2O + Gly-Leu ⇌ Glycine + L-Leucine  (cytosol_0)
   Genes: ACZ81_RS11945 or ACZ81_RS10220

52. glycine:NAD+ oxidoreductase (deaminating) (rxn00268_c0), EC 1.4.1.1, 1.4.1.10
   H2O + NAD + Glycine ⇌ NADH + NH3 + Glyoxalate + H+  (cytosol_0)
   Genes: ACZ81_RS10630

53. RXN-13329 (rxn23589_c0)
   NH3 + Glyoxalate → H2O + Iminoglycine  (cytosol_0)
   Genes: unknown gene

54. proline oxidase (rxn13741_c0), EC 1.5.1.2
   L-Proline + Ubiquinone-8 → H+ + 1-Pyrroline-5-carboxylate + Ubiquinol-8  (cytosol_0)
   Genes: ACZ81_RS14950

55. L phenylalanine tetrahydrobiopterin oxygen oxidoreductase4 hydroxylating (rxn04989_c0), EC 1.14.16.1
   O2 + L-Phenylalanine + Tetrahydrobiopterin → L-Tyrosine + 4a-Hydroxytetrahydrobiopterin  (cytosol_0)
   Genes: ACZ81_RS05480

56. 4a-hydroxytetrahydrobiopterin hydro-lyase (rxn03236_c0), EC 4.2.1.96
   4a-Hydroxytetrahydrobiopterin ⇌ H2O + Dihydrobiopterin  (cytosol_0)
   Genes: ACZ81_RS08725

57. peptide L methionine thioredoxin disulfide S oxidoreductase L methionine S S oxide forming (rxn06595_c0), EC 1.8.4.11
   H2O + trdox + Peptide-L-methionine ⇌ trdrd + Peptide-L-methionine (S)-S-oxide  (cytosol_0)
   Genes: ACZ81_RS16400 or ACZ81_RS14995

58. peptide-methionine:thioredoxin-disulfide S-oxidoreductase (rxn07438_c0), EC 1.8.4.12
   H2O + trdox + Peptide-L-methionine ⇌ trdrd + Peptide-L-methionine (R)-S-oxide  (cytosol_0)
   Genes: ACZ81_RS11700

59. L-methionine:thioredoxin-disulfide S-oxidoreductase (rxn07437_c0), EC 1.8.4.11, 1.8.4.13
   H2O + L-Methionine + trdox ⇌ trdrd + L-Methionine (S)-S-oxide  (cytosol_0)
   Genes: ACZ81_RS16400 or ACZ81_RS14995

60. 2 Deoxyribonucleoside diphosphate oxidized thioredoxin 2 oxidoreductase (rxn06641_c0), EC 1.17.4.1
   H2O + 2'-Deoxyribonucleoside diphosphate + trdox ⇌ trdrd + Ribonucleoside diphosphate  (cytosol_0)
   Genes: ACZ81_RS10705

61. Biotin apo acetyl CoA carbondioxide ligase ADP forming ligase AMP forming (rxn06726_c0), EC 6.3.4.15
   ATP + BIOT + Apo-[acetyl-CoA carboxylase] → PPi + AMP + H+ + Holo-[acetyl-CoA carboxylase]  (cytosol_0)
   Genes: ACZ81_RS16965

62. FACOAL160(ISO) (rxn05250_c0), EC 6.2.1.3
   ATP + CoA + fa6 → PPi + AMP + fa6coa  (cytosol_0)
   Genes: ACZ81_RS11530 or ACZ81_RS03410 or ACZ81_RS12595

63. isohexadecanoyl-1-acylglycerol-3-phosphate O-acyltransferase (rxn10219_c0), EC 2.3.1.51
   fa6coa + 1-isohexadecanoyl-sn-glycerol 3-phosphate → CoA + H+ + 1,2-diisohexadecanoyl-sn-glycerol 3-phosphate  (cytosol_0)
   Genes: ACZ81_RS15575

64. isohexadecanoyl-phosphatidate cytidylyltransferase (rxn10225_c0), EC 2.7.7.41
   CTP + 1,2-diisohexadecanoyl-sn-glycerol 3-phosphate → PPi + H+ + CDP-1,2-diisohexadecanoylglycerol  (cytosol_0)
   Genes: ACZ81_RS04855

65. isohexadecanoyl-CDPdiacylglycerol-serine O-phosphatidyltransferase (rxn10231_c0), EC 2.7.8.8
   L-Serine + CDP-1,2-diisohexadecanoylglycerol → CMP + 2 H+ + Diisohexadecanoylphosphatidylserine  (cytosol_0)
   Genes: ACZ81_RS12875

66. isohexadecanoyl-phosphatidylserine decarboxylase (rxn10237_c0), EC 4.1.1.65
   2 H+ + Diisohexadecanoylphosphatidylserine → CO2 + Diisohexadecanoylphosphatidylethanolamine  (cytosol_0)
   Genes: ACZ81_RS02180

67. isohexadecanoyl-CDPdiacylglycerol:sn-glycerol-3-phosphate 3-phosphatidyltransferase (rxn10264_c0), EC 2.7.8.5
   Glycerol-3-phosphate + CDP-1,2-diisohexadecanoylglycerol ⇌ CMP + Diisohexadecanoylphosphatidylglycerophosphate  (cytosol_0)
   Genes: ACZ81_RS10490

68. isohexadecanoyl-Phosphatidylglycerophosphate phosphohydrolase (rxn10270_c0), EC 3.1.3.27
   H2O + Diisohexadecanoylphosphatidylglycerophosphate → Phosphate + H+ + Diisohexadecanoylphosphatidylglycerol  (cytosol_0)
   Genes: ACZ81_RS13010

69. isohexadecanoyl-glycerol-3-phosphate O-acyltransferase (rxn10210_c0), EC 2.3.1.15
   Glycerol-3-phosphate + fa6coa → CoA + 1-isohexadecanoyl-sn-glycerol 3-phosphate  (cytosol_0)
   Genes: ACZ81_RS03290 or ACZ81_RS19590

70. cob(I)alamin adenosyltransferase (rxn10091_c0), EC 2.5.1.17
   H2O + ATP + Cbl → Phosphate + PPi + 2 H+ + Calomide  (cytosol_0)
   Genes: ACZ81_RS08145

71. fatty-acid--CoA ligase (Iso-C15:0) (rxn10406_c0), EC 6.2.1.3
   ATP + CoA + fa3 → PPi + AMP + Iso-C15:0 CoA  (cytosol_0)
   Genes: ACZ81_RS12595

72. carbamate hydro-lyase (rxn05063_c0), EC 4.2.1.104
   H2O + Cyanate → Carbamate  (cytosol_0)
   Genes: ACZ81_RS07385

73. 1 sn glycero 3 phospho 1D myo inositol glycerophosphohydrolase (rxn00889_c0), EC 3.1.4.44, 3.1.4.46
   H2O + sn-glycero-3-Phospho-1-inositol ⇌ H+ + Glycerol-3-phosphate + L-Inositol  (cytosol_0)
   Genes: ACZ81_RS05940

74. glycerol-3-phosphate dehydrogenase (menaquinone-8) (rxn08557_c0), EC 1.1.99.5
   Glycerol-3-phosphate + Menaquinone 8 → Glycerone-phosphate + Menaquinol 8  (cytosol_0)
   Genes: ACZ81_RS01025

75. Glycerone phosphate phosphohydrolase (alkaline optimum) (rxn00743_c0), EC 3.1.3.1, 3.1.3.2
   H2O + Glycerone-phosphate → Phosphate + Glycerone  (cytosol_0)
   Genes: ACZ81_RS13675

76. isopentadecanoyl-CDPdiacylglycerol:sn-glycerol-3-phosphate 3-phosphatidyltransferase (rxn10262_c0), EC 2.7.8.5
   Glycerol-3-phosphate + CDP-1,2-diisopentadecanoylglycerol ⇌ CMP + Diisopentadecanoylphosphatidylglycerophosphate  (cytosol_0)
   Genes: ACZ81_RS10490

77. isopentadecanoyl-Phosphatidylglycerophosphate phosphohydrolase (rxn10268_c0), EC 3.1.3.27
   H2O + Diisopentadecanoylphosphatidylglycerophosphate → Phosphate + H+ + Diisopentadecanoylphosphatidylglycerol  (cytosol_0)
   Genes: ACZ81_RS13010

78. anteisopentadecanoyl-glycerol-3-phosphate O-acyltransferase (rxn10209_c0), EC 2.3.1.15
   Glycerol-3-phosphate + fa4coa → CoA + 1-anteisopentadecanoyl-sn-glycerol 3-phosphate  (cytosol_0)
   Genes: ACZ81_RS03290 or ACZ81_RS19590

79. anteisopentadecanoyl-1-acylglycerol-3-phosphate O-acyltransferase (rxn10218_c0), EC 2.3.1.51
   fa4coa + 1-anteisopentadecanoyl-sn-glycerol 3-phosphate → CoA + H+ + 1,2-dianteisopentadecanoyl-sn-glycerol 3-phosphate  (cytosol_0)
   Genes: ACZ81_RS15575

80. anteisopentadecanoyl-phosphatidate cytidylyltransferase (rxn10224_c0), EC 2.7.7.41
   CTP + 1,2-dianteisopentadecanoyl-sn-glycerol 3-phosphate → PPi + H+ + CDP-1,2-dianteisopentadecanoylglycerol  (cytosol_0)
   Genes: ACZ81_RS04855

81. anteisopentadecanoyl-CDPdiacylglycerol-serine O-phosphatidyltransferase (rxn10230_c0), EC 2.7.8.8
   L-Serine + CDP-1,2-dianteisopentadecanoylglycerol → CMP + 2 H+ + Dianteisopentadecanoylphosphatidylserine  (cytosol_0)
   Genes: ACZ81_RS12875

82. anteisopentadecanoyl-phosphatidylserine decarboxylase (rxn10236_c0), EC 4.1.1.65
   2 H+ + Dianteisopentadecanoylphosphatidylserine → CO2 + Dianteisopentadecanoylphosphatidylethanolamine  (cytosol_0)
   Genes: ACZ81_RS02180

83. anteisopentadecanoyl-CDPdiacylglycerol:sn-glycerol-3-phosphate 3-phosphatidyltransferase (rxn10263_c0), EC 2.7.8.5
   Glycerol-3-phosphate + CDP-1,2-dianteisopentadecanoylglycerol ⇌ CMP + Dianteisopentadecanoylphosphatidylglycerophosphate  (cytosol_0)
   Genes: ACZ81_RS10490

84. anteisopentadecanoyl-Phosphatidylglycerophosphate phosphohydrolase (rxn10269_c0), EC 3.1.3.27
   H2O + Dianteisopentadecanoylphosphatidylglycerophosphate → Phosphate + H+ + Dianteisopentadecanoylphosphatidylglycerol  (cytosol_0)
   Genes: ACZ81_RS13010

85. anteisopentadecanoyl-Diacylglycerol kinase (rxn10257_c0), EC 2.7.1.107
   ATP + 1,2-Dianteisopentadecanoyl-sn-glycerol ⇌ ADP + 1,2-dianteisopentadecanoyl-sn-glycerol 3-phosphate  (cytosol_0)
   Genes: ACZ81_RS03960

86. isoheptadecanoyl-glycerol-3-phosphate O-acyltransferase (rxn10205_c0), EC 2.3.1.15
   Glycerol-3-phosphate + fa11coa → CoA + 1-isoheptadecanoyl-sn-glycerol 3-phosphate  (cytosol_0)
   Genes: ACZ81_RS19590 or ACZ81_RS03290

87. isoheptadecanoyl-1-acylglycerol-3-phosphate O-acyltransferase (rxn10214_c0), EC 2.3.1.51
   fa11coa + 1-isoheptadecanoyl-sn-glycerol 3-phosphate → CoA + H+ + 1,2-diisoheptadecanoyl-sn-glycerol 3-phosphate  (cytosol_0)
   Genes: ACZ81_RS15575

88. isoheptadecanoyl-Diacylglycerol kinase (rxn10253_c0), EC 2.7.1.107
   ATP + 1,2-Diisoheptadecanoyl-sn-glycerol ⇌ ADP + 1,2-diisoheptadecanoyl-sn-glycerol 3-phosphate  (cytosol_0)
   Genes: ACZ81_RS03960

89. isoheptadecanoyl-phosphatidate cytidylyltransferase (rxn10220_c0), EC 2.7.7.41
   CTP + 1,2-diisoheptadecanoyl-sn-glycerol 3-phosphate → PPi + H+ + CDP-1,2-diisoheptadecanoylglycerol  (cytosol_0)
   Genes: ACZ81_RS04855

90. isoheptadecanoyl-CDPdiacylglycerol-serine O-phosphatidyltransferase (rxn10226_c0), EC 2.7.8.8
   L-Serine + CDP-1,2-diisoheptadecanoylglycerol → CMP + 2 H+ + Diisoheptadecanoylphosphatidylserine  (cytosol_0)
   Genes: ACZ81_RS12875

91. isoheptadecanoyl-phosphatidylserine decarboxylase (rxn10232_c0), EC 4.1.1.65
   2 H+ + Diisoheptadecanoylphosphatidylserine → CO2 + Diisoheptadecanoylphosphatidylethanolamine  (cytosol_0)
   Genes: ACZ81_RS02180

92. isoheptadecanoyl-CDPdiacylglycerol:sn-glycerol-3-phosphate 3-phosphatidyltransferase (rxn10259_c0), EC 2.7.8.5
   Glycerol-3-phosphate + CDP-1,2-diisoheptadecanoylglycerol ⇌ CMP + Diisoheptadecanoylphosphatidylglycerophosphate  (cytosol_0)
   Genes: ACZ81_RS10490

93. isoheptadecanoyl-Phosphatidylglycerophosphate phosphohydrolase (rxn10265_c0), EC 3.1.3.27
   H2O + Diisoheptadecanoylphosphatidylglycerophosphate → Phosphate + H+ + Diisoheptadecanoylphosphatidylglycerol  (cytosol_0)
   Genes: ACZ81_RS13010

94. Lysophospholipase L2 (2-acylglycerophosphotidate, n-C18:1) (rxn08823_c0), EC 3.1.1.5
   H2O + 2-octadec-11-enoyl-sn-glycerol 3-phosphate ⇌ 2 H+ + Glycerol-3-phosphate + octadecenoate  (cytosol_0)
   Genes: ACZ81_RS02100

95. glycerol-3-phosphate acyltransferase (C18:0) (rxn08551_c0), EC 2.3.1.15
   H+ + Glycerol-3-phosphate + Octadecanoyl-ACP → ACP + 1-octadecanoyl-sn-glycerol 3-phosphate  (cytosol_0)
   Genes: ACZ81_RS03290 or ACZ81_RS19590

96. stearoyl-1-acylglycerol-3-phosphate O-acyltransferase (rxn10213_c0), EC 2.3.1.51
   H+ + strcoa + 1-octadecanoyl-sn-glycerol 3-phosphate → CoA + 1,2-dioctadecanoyl-sn-glycerol 3-phosphate  (cytosol_0)
   Genes: ACZ81_RS15575

97. CDP-diacylglycerol synthetase (n-C18:0) (rxn08311_c0), EC 2.7.7.41
   CTP + 1,2-dioctadecanoyl-sn-glycerol 3-phosphate → PPi + H+ + CDP-1,2-dioctadecanoylglycerol  (cytosol_0)
   Genes: ACZ81_RS04855

98. Phosphatidylserine syntase (n-C18:0) (rxn09210_c0), EC 2.7.8.8
   L-Serine + CDP-1,2-dioctadecanoylglycerol → CMP + 2 H+ + phosphatidylserine dioctadecanoyl  (cytosol_0)
   Genes: ACZ81_RS12875

99. Phosphatidylserine decarboxylase (n-C18:0) (rxn09202_c0), EC 4.1.1.65
   2 H+ + phosphatidylserine dioctadecanoyl → CO2 + phosphatidylethanolamine dioctadecanoyl  (cytosol_0)
   Genes: ACZ81_RS02180

100. Phosphatidylglycerol synthase (n-C18:0) (rxn09113_c0), EC 2.7.8.5
   Glycerol-3-phosphate + CDP-1,2-dioctadecanoylglycerol ⇌ CMP + Phosphatidylglycerophosphate dioctadecanoyl  (cytosol_0)
   Genes: ACZ81_RS10490

101. phosphatidylglycerol phosphate phosphatase (n-C18:0) (rxn09106_c0), EC 3.1.3.27
   H2O + Phosphatidylglycerophosphate dioctadecanoyl → Phosphate + H+ + Phosphatidylglycerol dioctadecanoyl  (cytosol_0)
   Genes: ACZ81_RS13010

102. 1-octadecanoyl-sn-glycerol 3-phosphate O-acyltransferase (n-C18:0) (rxn08088_c0), EC 2.3.1.51
   2 H+ + Octadecanoyl-ACP + 1-octadecanoyl-sn-glycerol 3-phosphate → ACP + 1,2-dioctadecanoyl-sn-glycerol 3-phosphate  (cytosol_0)
   Genes: ACZ81_RS15575

103. Phosphatidylglycerol synthase (n-C16:0) (rxn09111_c0), EC 2.7.8.5
   Glycerol-3-phosphate + CDP-1,2-dihexadecanoylglycerol ⇌ CMP + Phosphatidylglycerophosphate dihexadecanoyl  (cytosol_0)
   Genes: ACZ81_RS10490

104. phosphatidylglycerol phosphate phosphatase (n-C16:0) (rxn09104_c0), EC 3.1.3.27
   H2O + Phosphatidylglycerophosphate dihexadecanoyl → Phosphate + H+ + Phosphatidylglycerol dihexadecanoyl  (cytosol_0)
   Genes: ACZ81_RS13010

105. Phosphatidylglycerol synthase (n-C18:1) (rxn09114_c0), EC 2.7.8.5
   Glycerol-3-phosphate + CDP-1,2-dioctadec-11-enoylglycerol ⇌ CMP + Phosphatidylglycerophosphate dioctadec-11-enoyl  (cytosol_0)
   Genes: ACZ81_RS10490

106. phosphatidylglycerol phosphate phosphatase (n-C18:1) (rxn09107_c0), EC 3.1.3.27
   H2O + Phosphatidylglycerophosphate dioctadec-11-enoyl → Phosphate + H+ + Phosphatidylglycerol dioctadec-11-enoyl  (cytosol_0)
   Genes: ACZ81_RS13010

107. isopentadecanoyl-glycerol-3-phosphate O-acyltransferase (rxn10208_c0), EC 2.3.1.15
   Glycerol-3-phosphate + fa3coa → CoA + 1-isopentadecanoyl-sn-glycerol 3-phosphate  (cytosol_0)
   Genes: ACZ81_RS19590 or ACZ81_RS03290

108. isopentadecanoyl-1-acylglycerol-3-phosphate O-acyltransferase (rxn10217_c0), EC 2.3.1.51
   fa3coa + 1-isopentadecanoyl-sn-glycerol 3-phosphate → CoA + H+ + 1,2-diisopentadecanoyl-sn-glycerol 3-phosphate  (cytosol_0)
   Genes: ACZ81_RS15575

109. isopentadecanoyl-Diacylglycerol kinase (rxn10256_c0), EC 2.7.1.107
   ATP + 1,2-Diisopentadecanoyl-sn-glycerol ⇌ ADP + 1,2-diisopentadecanoyl-sn-glycerol 3-phosphate  (cytosol_0)
   Genes: ACZ81_RS03960

110. isopentadecanoyl-phosphatidate cytidylyltransferase (rxn10223_c0), EC 2.7.7.41
   CTP + 1,2-diisopentadecanoyl-sn-glycerol 3-phosphate → PPi + H+ + CDP-1,2-diisopentadecanoylglycerol  (cytosol_0)
   Genes: ACZ81_RS04855

111. isopentadecanoyl-CDPdiacylglycerol-serine O-phosphatidyltransferase (rxn10229_c0), EC 2.7.8.8
   L-Serine + CDP-1,2-diisopentadecanoylglycerol → CMP + 2 H+ + Diisopentadecanoylphosphatidylserine  (cytosol_0)
   Genes: ACZ81_RS12875

112. isopentadecanoyl-phosphatidylserine decarboxylase (rxn10235_c0), EC 4.1.1.65
   2 H+ + Diisopentadecanoylphosphatidylserine → CO2 + Diisopentadecanoylphosphatidylethanolamine  (cytosol_0)
   Genes: ACZ81_RS02180

113. Lysophospholipase L2 (2-acylglycerophosphotidate, n-C16:1) (rxn08821_c0), EC 3.1.1.5
   H2O + 2-hexadec-9-enoyl-sn-glycerol 3-phosphate ⇌ 2 H+ + Glycerol-3-phosphate + hexadecenoate  (cytosol_0)
   Genes: ACZ81_RS02100

114. glycerol-3-phosphate acyltransferase (C12:0) (rxn08546_c0), EC 2.3.1.15
   Glycerol-3-phosphate + Dodecanoyl-ACP → ACP + 1-dodecanoyl-sn-glycerol 3-phosphate  (cytosol_0)
   Genes: ACZ81_RS19590 or ACZ81_RS03290

115. 1-tetradecanoyl-sn-glycerol 3-phosphate O-acyltransferase (n-C12:0) (rxn08083_c0), EC 2.3.1.51
   H+ + Dodecanoyl-ACP + 1-dodecanoyl-sn-glycerol 3-phosphate → ACP + 1,2-didodecanoyl-sn-glycerol 3-phosphate  (cytosol_0)
   Genes: ACZ81_RS15575

116. CDP-diacylglycerol synthetase (n-C12:0) (rxn08306_c0), EC 2.7.7.41
   CTP + 1,2-didodecanoyl-sn-glycerol 3-phosphate → PPi + H+ + CDP-1,2-didodecanoylglycerol  (cytosol_0)
   Genes: ACZ81_RS04855

117. Phosphatidylserine syntase (n-C12:0) (rxn09205_c0), EC 2.7.8.8
   L-Serine + CDP-1,2-didodecanoylglycerol → CMP + 2 H+ + phosphatidylserine didodecanoyl  (cytosol_0)
   Genes: ACZ81_RS12875

118. Phosphatidylserine decarboxylase (n-C12:0) (rxn09197_c0), EC 4.1.1.65
   2 H+ + phosphatidylserine didodecanoyl → CO2 + phosphatidylethanolamine didodecanoyl  (cytosol_0)
   Genes: ACZ81_RS02180

119. Phosphatidylglycerol synthase (n-C12:0) (rxn09108_c0), EC 2.7.8.5
   Glycerol-3-phosphate + CDP-1,2-didodecanoylglycerol ⇌ CMP + Phosphatidylglycerophosphate didodecanoyl  (cytosol_0)
   Genes: ACZ81_RS10490

120. phosphatidylglycerol phosphate phosphatase (n-C14:0) (rxn09101_c0), EC 3.1.3.27
   H2O + Phosphatidylglycerophosphate didodecanoyl → Phosphate + H+ + Phosphatidylglycerol didodecanoyl  (cytosol_0)
   Genes: ACZ81_RS13010

121. Lysophospholipase L2 (2-acylglycerophosphotidate, n-C16:0) (rxn08820_c0), EC 3.1.1.5
   H2O + 2-hexadecanoyl-sn-glycerol 3-phosphate ⇌ 2 H+ + Glycerol-3-phosphate + Palmitate  (cytosol_0)
   Genes: ACZ81_RS02100

122. glycerol-3-phosphate acyltransferase (C14:0) (rxn08547_c0), EC 2.3.1.15
   Glycerol-3-phosphate + Myristoyl-ACP → ACP + 1-tetradecanoyl-sn-glycerol 3-phosphate  (cytosol_0)
   Genes: ACZ81_RS19590 or ACZ81_RS03290

123. 1-tetradecanoyl-sn-glycerol 3-phosphate O-acyltransferase (n-C14:0) (rxn08084_c0), EC 2.3.1.51
   H+ + Myristoyl-ACP + 1-tetradecanoyl-sn-glycerol 3-phosphate → ACP + 1,2-ditetradecanoyl-sn-glycerol 3-phosphate  (cytosol_0)
   Genes: ACZ81_RS15575

124. CDP-diacylglycerol synthetase (n-C14:0) (rxn08307_c0), EC 2.7.7.41
   CTP + 1,2-ditetradecanoyl-sn-glycerol 3-phosphate → PPi + H+ + CDP-1,2-ditetradecanoylglycerol  (cytosol_0)
   Genes: ACZ81_RS04855

125. Phosphatidylserine syntase (n-C14:0) (rxn09206_c0), EC 2.7.8.8
   L-Serine + CDP-1,2-ditetradecanoylglycerol → CMP + 2 H+ + phosphatidylserine ditetradecanoyl  (cytosol_0)
   Genes: ACZ81_RS12875

126. Phosphatidylserine decarboxylase (n-C14:0) (rxn09198_c0), EC 4.1.1.65
   2 H+ + phosphatidylserine ditetradecanoyl → CO2 + phosphatidylethanolamine ditetradecanoyl  (cytosol_0)
   Genes: ACZ81_RS02180

127. Phosphatidylglycerol synthase (n-C14:0) (rxn09109_c0), EC 2.7.8.5
   Glycerol-3-phosphate + CDP-1,2-ditetradecanoylglycerol ⇌ CMP + Phosphatidylglycerophosphate ditetradecanoyl  (cytosol_0)
   Genes: ACZ81_RS10490

128. phosphatidylglycerol phosphate phosphatase (n-C14:0) (rxn09102_c0), EC 3.1.3.27
   H2O + Phosphatidylglycerophosphate ditetradecanoyl → Phosphate + H+ + Phosphatidylglycerol ditetradecanoyl  (cytosol_0)
   Genes: ACZ81_RS13010

129. myristoyl-1-acylglycerol-3-phosphate O-acyltransferase (rxn10212_c0), EC 2.3.1.51
   H+ + Myristoyl-CoA + 1-tetradecanoyl-sn-glycerol 3-phosphate → CoA + 1,2-ditetradecanoyl-sn-glycerol 3-phosphate  (cytosol_0)
   Genes: ACZ81_RS15575

130. isotetradecanoyl-glycerol-3-phosphate O-acyltransferase (rxn10207_c0), EC 2.3.1.15
   Glycerol-3-phosphate + fa1coa → CoA + 1-isotetradecanoyl-sn-glycerol 3-phosphate  (cytosol_0)
   Genes: ACZ81_RS03290 or ACZ81_RS19590

131. isotetradecanoyl-1-acylglycerol-3-phosphate O-acyltransferase (rxn10216_c0), EC 2.3.1.51
   fa1coa + 1-isotetradecanoyl-sn-glycerol 3-phosphate → CoA + H+ + 1,2-diisotetradecanoyl-sn-glycerol 3-phosphate  (cytosol_0)
   Genes: ACZ81_RS15575

132. isotetradecanoyl-phosphatidate cytidylyltransferase (rxn10222_c0), EC 2.7.7.41
   CTP + 1,2-diisotetradecanoyl-sn-glycerol 3-phosphate → PPi + H+ + CDP-1,2-diisotetradecanoylglycerol  (cytosol_0)
   Genes: ACZ81_RS04855

133. isotetradecanoyl-CDPdiacylglycerol-serine O-phosphatidyltransferase (rxn10228_c0), EC 2.7.8.8
   L-Serine + CDP-1,2-diisotetradecanoylglycerol → CMP + 2 H+ + Diisotetradecanoylphosphatidylserine  (cytosol_0)
   Genes: ACZ81_RS12875

134. isotetradecanoyl-phosphatidylserine decarboxylase (rxn10234_c0), EC 4.1.1.65
   2 H+ + Diisotetradecanoylphosphatidylserine → CO2 + Diisotetradecanoylphosphatidylethanolamine  (cytosol_0)
   Genes: ACZ81_RS02180

135. isotetradecanoyl-CDPdiacylglycerol:sn-glycerol-3-phosphate 3-phosphatidyltransferase (rxn10261_c0), EC 2.7.8.5
   Glycerol-3-phosphate + CDP-1,2-diisotetradecanoylglycerol ⇌ CMP + Diisotetradecanoylphosphatidylglycerophosphate  (cytosol_0)
   Genes: ACZ81_RS10490

136. isotetradecanoyl-Phosphatidylglycerophosphate phosphohydrolase (rxn10267_c0), EC 3.1.3.27
   H2O + Diisotetradecanoylphosphatidylglycerophosphate → Phosphate + H+ + Diisotetradecanoylphosphatidylglycerol  (cytosol_0)
   Genes: ACZ81_RS13010

137. isotetradecanoyl-Diacylglycerol kinase (rxn10255_c0), EC 2.7.1.107
   ATP + 1,2-Diisotetradecanoyl-sn-glycerol ⇌ ADP + 1,2-diisotetradecanoyl-sn-glycerol 3-phosphate  (cytosol_0)
   Genes: ACZ81_RS03960

138. myristoyl-glycerol-3-phosphate O-acyltransferase (rxn10203_c0), EC 2.3.1.15
   Glycerol-3-phosphate + Myristoyl-CoA → CoA + 1-tetradecanoyl-sn-glycerol 3-phosphate  (cytosol_0)
   Genes: ACZ81_RS19590 or ACZ81_RS03290

139. glycerol-3-phosphate acyltransferase (C18:1) (rxn08552_c0), EC 2.3.1.15
   2 H+ + Glycerol-3-phosphate + Octadecenoyl-ACP → ACP + 1-octadec-11-enoyl-sn-glycerol 3-phosphate  (cytosol_0)
   Genes: ACZ81_RS03290 or ACZ81_RS19590

140. 1-octadec-7-enoyl-sn-glycerol 3-phosphate O-acyltransferase (n-C18:1) (rxn08089_c0), EC 2.3.1.51
   H+ + Octadecenoyl-ACP + 1-octadec-11-enoyl-sn-glycerol 3-phosphate → ACP + 1,2-dioctadec-11-enoyl-sn-glycerol 3-phosphate  (cytosol_0)
   Genes: ACZ81_RS15575

141. diacylglycerol kinase (n-C18:1) (rxn08300_c0), EC 2.7.1.107
   ATP + 1,2-Diacyl-sn-glycerol dioctadec-11-enoyl ⇌ ADP + 1,2-dioctadec-11-enoyl-sn-glycerol 3-phosphate  (cytosol_0)
   Genes: ACZ81_RS10335 or ACZ81_RS03960

142. CDP-diacylglycerol synthetase (n-C18:1) (rxn08312_c0), EC 2.7.7.41
   CTP + 1,2-dioctadec-11-enoyl-sn-glycerol 3-phosphate → PPi + H+ + CDP-1,2-dioctadec-11-enoylglycerol  (cytosol_0)
   Genes: ACZ81_RS04855

143. Phosphatidylserine syntase (n-C18:1) (rxn09211_c0), EC 2.7.8.8
   L-Serine + CDP-1,2-dioctadec-11-enoylglycerol → CMP + 2 H+ + phosphatidylserine dioctadec-11-enoyl  (cytosol_0)
   Genes: ACZ81_RS12875

144. Phosphatidylserine decarboxylase (n-C18:1) (rxn09203_c0), EC 4.1.1.65
   2 H+ + phosphatidylserine dioctadec-11-enoyl → CO2 + phosphatidylethanolamine dioctadec-11-enoyl  (cytosol_0)
   Genes: ACZ81_RS02180

145. Phosphatidylglycerol synthase (n-C14:1) (rxn09110_c0), EC 2.7.8.5
   Glycerol-3-phosphate + CDP-1,2-ditetradec-7-enoylglycerol ⇌ CMP + Phosphatidylglycerophosphate ditetradec-7-enoyl  (cytosol_0)
   Genes: ACZ81_RS10490

146. phosphatidylglycerol phosphate phosphatase (n-C14:1) (rxn09103_c0), EC 3.1.3.27
   H2O + Phosphatidylglycerophosphate ditetradec-7-enoyl → Phosphate + H+ + Phosphatidylglycerol ditetradec-7-enoyl  (cytosol_0)
   Genes: ACZ81_RS13010

147. Glycerophosphodiester phosphodiesterase (Glycerophosphoserine) (rxn08668_c0), EC 3.1.4.46
   H2O + Glycerophosphoserine ⇌ L-Serine + H+ + Glycerol-3-phosphate  (cytosol_0)
   Genes: ACZ81_RS05940 or ACZ81_RS02170

148. Phosphatidylserine syntase (n-C16:1) (rxn09209_c0), EC 2.7.8.8
   L-Serine + CDP-1,2-dihexadec-9-enoylglycerol → CMP + 2 H+ + phosphatidylserine dihexadec-9-enoyl  (cytosol_0)
   Genes: ACZ81_RS12875

149. Phosphatidylserine decarboxylase (n-C16:1) (rxn09201_c0), EC 4.1.1.65
   2 H+ + phosphatidylserine dihexadec-9-enoyl → CO2 + phosphatidylethanolamine dihexadec-9enoyl  (cytosol_0)
   Genes: ACZ81_RS02180

150. anteisoheptadecanoyl-CDPdiacylglycerol-serine O-phosphatidyltransferase (rxn10227_c0), EC 2.7.8.8
   L-Serine + CDP-1,2-dianteisoheptadecanoylglycerol → CMP + 2 H+ + Dianteisoheptadecanoylphosphatidylserine  (cytosol_0)
   Genes: ACZ81_RS12875

151. anteisoheptadecanoyl-phosphatidylserine decarboxylase (rxn10233_c0), EC 4.1.1.65
   2 H+ + Dianteisoheptadecanoylphosphatidylserine → CO2 + Dianteisoheptadecanoylphosphatidylethanolamine  (cytosol_0)
   Genes: ACZ81_RS02180

152. L-serine:NADP+ 3-oxidoreductase (rxn04137_c0), EC 1.1.1.276
   NADP + L-Serine ⇌ NADPH + H+ + 2-Aminomalonate semialdehyde  (cytosol_0)
   Genes: ACZ81_RS12960

153. Phosphatidylserine syntase (n-C14:1) (rxn09207_c0), EC 2.7.8.8
   L-Serine + CDP-1,2-ditetradec-7-enoylglycerol → CMP + 2 H+ + phosphatidylserine ditetradec-7-enoyl  (cytosol_0)
   Genes: ACZ81_RS12875

154. Phosphatidylserine decarboxylase (n-C14:1) (rxn09199_c0), EC 4.1.1.65
   2 H+ + phosphatidylserine ditetradec-7-enoyl → CO2 + phosphatidylethanolamine ditetradec-7-enoyl  (cytosol_0)
   Genes: ACZ81_RS02180

155. Phosphatidylserine syntase (n-C16:0) (rxn09208_c0), EC 2.7.8.8
   L-Serine + CDP-1,2-dihexadecanoylglycerol → CMP + 2 H+ + phosphatidylserine dihexadecanoyl  (cytosol_0)
   Genes: ACZ81_RS12875

156. Phosphatidylserine decarboxylase (n-C16:0) (rxn09200_c0), EC 4.1.1.65
   2 H+ + phosphatidylserine dihexadecanoyl → CO2 + phosphatidylethanolamine dihexadecanoyl  (cytosol_0)
   Genes: ACZ81_RS02180

157. glycerol-3-phosphate acyltransferase (C14:1) (rxn08548_c0), EC 2.3.1.15
   2 H+ + Glycerol-3-phosphate + Tetradecenoyl-ACP → ACP + 1-tetradec-7-enoyl-sn-glycerol 3-phosphate  (cytosol_0)
   Genes: ACZ81_RS19590 or ACZ81_RS03290

158. 1-tetradec-7-enoyl-sn-glycerol 3-phosphate O-acyltransferase (n-C14:1) (rxn08085_c0), EC 2.3.1.51
   H+ + Tetradecenoyl-ACP + 1-tetradec-7-enoyl-sn-glycerol 3-phosphate → ACP + 1,2-ditetradec-7-enoyl-sn-glycerol 3-phosphate  (cytosol_0)
   Genes: ACZ81_RS15575

159. CDP-diacylglycerol synthetase (n-C14:1) (rxn08308_c0), EC 2.7.7.41
   CTP + 1,2-ditetradec-7-enoyl-sn-glycerol 3-phosphate → PPi + H+ + CDP-1,2-ditetradec-7-enoylglycerol  (cytosol_0)
   Genes: ACZ81_RS04855

160. anteisoheptadecanoyl-glycerol-3-phosphate O-acyltransferase (rxn10206_c0), EC 2.3.1.15
   Glycerol-3-phosphate + fa12coa → CoA + 1-anteisoheptadecanoyl-sn-glycerol 3-phosphate  (cytosol_0)
   Genes: ACZ81_RS03290 or ACZ81_RS19590

161. anteisoheptadecanoyl-1-acylglycerol-3-phosphate O-acyltransferase (rxn10215_c0), EC 2.3.1.51
   fa12coa + 1-anteisoheptadecanoyl-sn-glycerol 3-phosphate → CoA + H+ + 1,2-dianteisoheptadecanoyl-sn-glycerol 3-phosphate  (cytosol_0)
   Genes: ACZ81_RS15575

162. anteisoheptadecanoyl-Diacylglycerol kinase (rxn10254_c0), EC 2.7.1.107
   ATP + 1,2-Dianteisoheptadecanoyl-sn-glycerol ⇌ ADP + 1,2-dianteisoheptadecanoyl-sn-glycerol 3-phosphate  (cytosol_0)
   Genes: ACZ81_RS03960

163. anteisoheptadecanoyl-phosphatidate cytidylyltransferase (rxn10221_c0), EC 2.7.7.41
   CTP + 1,2-dianteisoheptadecanoyl-sn-glycerol 3-phosphate → PPi + H+ + CDP-1,2-dianteisoheptadecanoylglycerol  (cytosol_0)
   Genes: ACZ81_RS04855

164. anteisoheptadecanoyl-CDPdiacylglycerol:sn-glycerol-3-phosphate 3-phosphatidyltransferase (rxn10260_c0), EC 2.7.8.5
   Glycerol-3-phosphate + CDP-1,2-dianteisoheptadecanoylglycerol ⇌ CMP + Dianteisoheptadecanoylphosphatidylglycerophosphate  (cytosol_0)
   Genes: ACZ81_RS10490

165. anteisoheptadecanoyl-Phosphatidylglycerophosphate phosphohydrolase (rxn10266_c0), EC 3.1.3.27
   H2O + Dianteisoheptadecanoylphosphatidylglycerophosphate → Phosphate + H+ + Dianteisoheptadecanoylphosphatidylglycerol  (cytosol_0)
   Genes: ACZ81_RS13010